# Base excision repair - Burkholderia vietnamiensis LMG 10929
KEGG pathway bve03410
Organism: Burkholderia vietnamiensis LMG 10929 (Prokaryotes > Bacteria > Betaproteobacteria > Burkholderia)
The steps and any description are KEGG's general ones. This genome's genes are matched to them by orthology.
Class: Genetic Information Processing > Replication and repair

[Genes]
- xth (AK36_1743): exodeoxyribonuclease III [K01142; EC 3.1.11.2]
- xth (AK36_812): exodeoxyribonuclease III [K01142; EC 3.1.11.2]
- AK36_596: methyladenine glycosylase family protein [K01246; EC 3.2.2.20]
- AK36_1810: hhH-GPD superbase excision DNA repair family protein [K01247; EC 3.2.2.21]
- AK36_775: hhH-GPD superbase excision DNA repair family protein [K01247; EC 3.2.2.21]
- ligA (AK36_1874): DNA ligase, NAD-dependent [K01972; EC 6.5.1.2]
- polA (AK36_4450): DNA polymerase I [K02335; EC 2.7.7.7]
- mutY (AK36_1102): A\/G-specific adenine glycosylase [K03575; EC 3.2.2.31]
- ung (AK36_307): uracil-DNA glycosylase [K03648; EC 3.2.2.27]
- recJ (AK36_1772): single-stranded-DNA-specific exonuclease [K07462; EC 3.1.-.-]
- mutM (AK36_1101): DNA-formamidopyrimidine glycosylase [K10563; EC 3.2.2.23, 4.2.99.18]
- nth (AK36_1553): endonuclease III [K10773; EC 3.2.2.-, 4.2.99.18]
- AK36_1856: uracil-DNA glycosylase, 4 family protein [K21929; EC 3.2.2.27]
- AK36_5208: uracil-DNA glycosylase, 4 family protein [K21929; EC 3.2.2.27]
